One subsystem of Achromobacter xylosoxidans GCA_025426095.1 (cristalzucsd/Achromobacter_xylosoxidans), a genome-scale metabolic model of Achromobacter xylosoxidans: 38 reactions and 28 genes.
The model file names no subsystems; reactions are grouped by the subsystem or pathway that their identifiers have in BiGG, VMH, KEGG or MetaCyc, so a group may be only a fragment of its pathway.

1. Core oligosaccharide lipid A:hexadecanoate transferase (n-C16:0) (extracellular membrane)
   H+ + Core oligosaccharide lipid A + Hexadecanoate (n-C16:0) => Hepta-acylated core oligosaccharide lipid A (E. coli) + H2O  (extracellular)
   Genes: G_UXL06033__46__1

2. Glucosyltransferase I (LPS core synthesis)
   Inner core oligosaccharide lipid A (E coli) + UDPglucose => H+ + Glucosyl-inner core oligosaccharide lipid A + UDP  (cytoplasm)
   Genes: G_UXL07062__46__1

3. Lipid A:hexadecanoate transferase (n-C16:0) (extracellular membrane)
   H+ + KDO(2)-lipid (A) + Hexadecanoate (n-C16:0) => Hepta-acylated KDO(2)-lipid (A) + H2O  (extracellular)
   Genes: G_UXL06033__46__1

4. Glucosyltransferase III (LPS core synthesis)
   Glucosyl-galactosyl-glucosyl-inner core oligosaccharide lipid A + UDPglucose => H+ + Glucosyl-glucosyl-galactosyl-glucosyl-inner core oligosaccharide lipid A + UDP  (cytoplasm)
   Genes: G_UXL07064__46__1

5. Heptosyltransferase IV (LPS core synthesis), EC 2.4.1.56
   ADP-L-glycero-D-manno-heptose + Glucosyl-glucosyl-galactosyl-glucosyl-inner core oligosaccharide lipid A => H+ + ADP + Core oligosaccharide lipid A  (cytoplasm)
   Genes: G_UXL07155__46__1

6. Core oligosaccharide lipid A transport via ABC system (periplasm)
   ATP [cytoplasm] + H2O [cytoplasm] + Core oligosaccharide lipid A [cytoplasm] => H+ [cytoplasm] + ADP [cytoplasm] + Phosphate [cytoplasm] + Core oligosaccharide lipid A [periplasm]
   Genes: G_UXL07070__46__1

7. Enterobacterial common antigen transferase (flippase, cytoplasm to periplasm)
   Undecaprenyl-diphospho N-acetylglucosamine-N-acetylmannosaminuronate-N-acetamido-4,6-dideoxy-D-galactose [cytoplasm] => Undecaprenyl-diphospho N-acetylglucosamine-N-acetylmannosaminuronate-N-acetamido-4,6-dideoxy-D-galactose [periplasm]
   Genes: G_UXL04938__46__1

8. KDO(2)-lipid IV A transport via ABC system (periplasm to extracellular)
   ATP [cytoplasm] + KDO(2)-lipid IV(A) [periplasm] + H2O [cytoplasm] => H+ [cytoplasm] + ADP [cytoplasm] + Phosphate [cytoplasm] + KDO(2)-lipid IV(A) [extracellular]
   Genes: G_UXL04851__46__1

9. Arabinose modified core oligosaccharide lipid A transport via ABC system (periplasm to extracellular)
   ATP [cytoplasm] + 4-Amino-4-deoxy-L-arabinose modified core oligosaccharide lipid A [periplasm] + H2O [cytoplasm] => H+ [cytoplasm] + ADP [cytoplasm] + Phosphate [cytoplasm] + 4-Amino-4-deoxy-L-arabinose modified core oligosaccharide lipid A [extracellular]
   Genes: G_UXL04851__46__1

10. Enterobacterial common antigen (x4) core oligosaccharide lipid A transport via ABC system (periplasm to extracellular)
   ATP [cytoplasm] + (enterobacterial common antigen)x4 core oligosaccharide lipid A [periplasm] + H2O [cytoplasm] => H+ [cytoplasm] + ADP [cytoplasm] + Phosphate [cytoplasm] + (enterobacterial common antigen)x4 core oligosaccharide lipid A [extracellular]
   Genes: G_UXL06885__46__1

11. Core oligosaccharide lipid A diphosphate transport via ABC system (periplasm to extracellular)
   Core oligosaccharide lipid A diphosphate [periplasm] + ATP [cytoplasm] + H2O [cytoplasm] => H+ [cytoplasm] + ADP [cytoplasm] + Phosphate [cytoplasm] + Core oligosaccharide lipid A diphosphate [extracellular]
   Genes: G_UXL04851__46__1

12. Sedoheptulose 7-phosphate isomerase, EC 5.3.1.28
   Sedoheptulose 7-phosphate => D-Glycero-D-manno-heptose 7-phosphate  (cytoplasm)
   Genes: G_UXL04862__46__1

13. D-glycero-D-manno-heptose 7-phosphate kinase
   ATP + D-Glycero-D-manno-heptose 7-phosphate => H+ + ADP + D-Glycero-D-manno-heptose 1,7-bisphosphate  (cytoplasm)
   Genes: G_UXL06798__46__1

14. D-glycero-D-manno-heptose 1,7-bisphosphate phosphatase
   H2O + D-Glycero-D-manno-heptose 1,7-bisphosphate => Phosphate + D-Glycero-D-manno-heptose 1-phosphate  (cytoplasm)
   Genes: G_UXL06092__46__1

15. D-glycero-D-manno-hepose 1-phosphate adenyltransferase, EC 2.7.7.70
   H+ + ATP + D-Glycero-D-manno-heptose 1-phosphate => Diphosphate + ADP-D-glycero-D-manno-heptose  (cytoplasm)
   Genes: G_UXL05679__46__1 or G_UXL06798__46__1

16. ADP-D-glycero-D-manno-heptose epimerase, EC 5.1.3.20
   ADP-D-glycero-D-manno-heptose => ADP-L-glycero-D-manno-heptose  (cytoplasm)
   Genes: G_UXL06799__46__1

17. Heptosyltransferase III (LPS core synthesis)
   ADP-L-glycero-D-manno-heptose + Phospho-heptosyl-heptosyl-kdo2-lipidA => Heptosyl-phospho-heptosyl-heptosyl-kdo2-lipidA + H+ + ADP  (cytoplasm)
   Genes: G_UXL05008__46__1

18. Heptosyltransferase I (LPS core synthesis), EC 2.4
   ADP-L-glycero-D-manno-heptose + KDO(2)-lipid (A) => H+ + Heptosyl-kdo2-lipidA + ADP  (cytoplasm)
   Genes: G_UXL05008__46__1

19. Undecaprenyl phosphate-L-Ara4FN transferase
   Uridine 5''-diphospho-{beta}-4-deoxy-4-formamido-L-arabinose + Undecaprenyl phosphate => Undecaprenyl phosphate-4-amino-4-formyl-L-arabinose + UDP  (cytoplasm)
   Genes: G_UXL05946__46__1

20. 3-deoxy -D-manno-octulosonic -acid 8-phosphate synthase, EC 2.5.1.55
   Phosphoenolpyruvate + H2O + D-Arabinose 5-phosphate => Phosphate + 3-Deoxy-D-manno-octulosonate 8-phosphate  (cytoplasm)
   Genes: G_UXL03016__46__1

21. 3-deoxy-manno-octulosonate-8-phosphatase, EC 3.1.3.45
   H2O + 3-Deoxy-D-manno-octulosonate 8-phosphate => Phosphate + 3-Deoxy-D-manno-2-octulosonate  (cytoplasm)
   Genes: G_UXL04848__46__1

22. 3-deoxy-manno-octulosonate cytidylyltransferase, EC 2.7.7.38
   CTP + 3-Deoxy-D-manno-2-octulosonate => Diphosphate + CMP-3-deoxy-D-manno-octulosonate  (cytoplasm)
   Genes: G_UXL03098__46__1

23. 3-deoxy-D-manno-octulosonic acid transferase, EC 2.4.99.12
   CMP-3-deoxy-D-manno-octulosonate + 2,3,2'3'-Tetrakis(beta-hydroxymyristoyl)-D-glucosaminyl-1,6-beta-D-glucosamine 1,4'-bisphosphate => H+ + CMP + KDO-lipid IV(A)  (cytoplasm)
   Genes: G_UXL05007__46__1

24. 3-deoxy-D-manno-octulosonic acid transferase, EC 2.4.99.13
   CMP-3-deoxy-D-manno-octulosonate + KDO-lipid IV(A) => H+ + CMP + KDO(2)-lipid IV(A)  (cytoplasm)
   Genes: G_UXL05007__46__1

25. Endotoxin Synthesis (lauroyl transferase), EC 2.3.1.241
   Dodecanoyl-ACP (n-C12:0ACP) + KDO(2)-lipid IV(A) => KDO(2)-lipid IV(A) with laurate + Acyl carrier protein  (cytoplasm)
   Genes: G_UXL04955__46__1 or G_UXL04955__46__1

26. UDP-N-acetylglucosamine acyltransferase, EC 2.3.1.129
   UDP-N-acetyl-D-glucosamine + (R)-3-Hydroxytetradecanoyl-[acyl-carrier protein] <=> UDP-3-O-(3-hydroxytetradecanoyl)-N-acetylglucosamine + Acyl carrier protein  (cytoplasm)
   Genes: G_UXL07700__46__1

27. UDP-3-O-acetylglucosamine deacetylase, EC 3.5.1.108
   UDP-3-O-(3-hydroxytetradecanoyl)-N-acetylglucosamine + H2O => Acetate + UDP-3-O-(3-hydroxytetradecanoyl)-D-glucosamine  (cytoplasm)
   Genes: G_UXL06023__46__1

28. UDP-3-O-(3-hydroxymyristoyl)glucosamine acyltransferase, EC 2.3.1.191
   UDP-3-O-(3-hydroxytetradecanoyl)-D-glucosamine + (R)-3-Hydroxytetradecanoyl-[acyl-carrier protein] => H+ + UDP-2,3-bis(3-hydroxytetradecanoyl)glucosamine + Acyl carrier protein  (cytoplasm)
   Genes: G_UXL07698__46__1

29. UDP-sugar hydrolase, EC 3.6.1.54
   UDP-2,3-bis(3-hydroxytetradecanoyl)glucosamine + H2O => 2 H+ + UMP + 2,3-Bis(3-hydroxytetradecanoyl)-beta-D-glucosaminyl 1-phosphate  (cytoplasm)
   Genes: G_UXL03574__46__1

30. Lipid A disaccaride synthase, EC 2.4.1.182
   2,3-Bis(3-hydroxytetradecanoyl)-beta-D-glucosaminyl 1-phosphate + UDP-2,3-bis(3-hydroxytetradecanoyl)glucosamine => H+ + Lipid A Disaccharide + UDP  (cytoplasm)
   Genes: G_UXL07701__46__1

31. Tetraacyldisaccharide 4'kinase, EC 2.7.1.130
   ATP + Lipid A Disaccharide => H+ + ADP + 2,3,2'3'-Tetrakis(beta-hydroxymyristoyl)-D-glucosaminyl-1,6-beta-D-glucosamine 1,4'-bisphosphate  (cytoplasm)
   Genes: G_UXL03095__46__1

32. Endotoxin Synthesis (myristoyl transferase), EC 2.3.1.243
   KDO(2)-lipid IV(A) with laurate + Myristoyl-ACP (n-C14:0ACP) => KDO(2)-lipid (A) + Acyl carrier protein  (cytoplasm)
   Genes: G_UXL04956__46__1

33. Lipid A transport via ABC system (periplasm)
   KDO(2)-lipid (A) [cytoplasm] + ATP [cytoplasm] + H2O [cytoplasm] => H+ [cytoplasm] + ADP [cytoplasm] + Phosphate [cytoplasm] + KDO(2)-lipid (A) [periplasm]
   Genes: G_UXL07070__46__1

34. Endotoxin Synthesis (palmitoleoyl ACP)
   Cis-hexadec-9-enoyl-[acyl-carrier protein] (n-C16:1) + KDO(2)-lipid IV(A) => KDO(2)-lipid IV(A) with palmitoleoyl + Acyl carrier protein  (cytoplasm)
   Genes: G_UXL04956__46__1

35. Endotoxin Synthesis (myristoyl transferase)
   KDO(2)-lipid IV(A) with palmitoleoyl + Myristoyl-ACP (n-C14:0ACP) => Cold adapted KDO(2)-lipid (A) + Acyl carrier protein  (cytoplasm)
   Genes: G_UXL04956__46__1

36. Lipid (cold) A transport via ABC system (periplasm)
   ATP [cytoplasm] + H2O [cytoplasm] + Cold adapted KDO(2)-lipid (A) [cytoplasm] => H+ [cytoplasm] + Cold adapted KDO(2)-lipid (A) [periplasm] + ADP [cytoplasm] + Phosphate [cytoplasm]
   Genes: G_UXL07070__46__1

37. Cold lipid A transport via ABC system (periplasm to extracellular)
   Cold adapted KDO(2)-lipid (A) [periplasm] + ATP [cytoplasm] + H2O [cytoplasm] => H+ [cytoplasm] + ADP [cytoplasm] + Cold adapted KDO(2)-lipid (A) [extracellular] + Phosphate [cytoplasm]
   Genes: G_UXL04851__46__1

38. Phosphoethanolamine lipid A transport via ABC system (periplasm to extracellular)
   ATP [cytoplasm] + Phosphoethanolamine KDO(2)-lipid (A) [periplasm] + H2O [cytoplasm] => H+ [cytoplasm] + ADP [cytoplasm] + Phosphate [cytoplasm] + Phosphoethanolamine KDO(2)-lipid (A) [extracellular]
   Genes: G_UXL05151__46__1

Genes: G_UXL03574__46__1, G_UXL07701__46__1, G_UXL03098__46__1, G_UXL04955__46__1, G_UXL04956__46__1, G_UXL06092__46__1, G_UXL06799__46__1, G_UXL05679__46__1, G_UXL06798__46__1, G_UXL04848__46__1, G_UXL06023__46__1, G_UXL06033__46__1, G_UXL07062__46__1, G_UXL07070__46__1, G_UXL07064__46__1, G_UXL04938__46__1, G_UXL04851__46__1, G_UXL06885__46__1, G_UXL04862__46__1, G_UXL07698__46__1, G_UXL05946__46__1, G_UXL03016__46__1, G_UXL03095__46__1, G_UXL07155__46__1, G_UXL07700__46__1, G_UXL05151__46__1, G_UXL05007__46__1, G_UXL05008__46__1

Subsystem: Lipopolysaccharide Biosynthesis / Recycling